Organism: Homo sapiens
Category: Metabolic

Description:
A triglyceride (TG, triacylglycerol, TAG, or triacylglyceride) is an ester derived from glycerol and three fatty acids. Triglycerides are the main constituents of body fat in humans and other animals, as well as vegetable fat. They are also present in the blood to enable the bidirectional transference of adipose fat and blood glucose from the liver, and are a major component of human skin oils. (Wikipedia) De novo biosynthesis of triglycerides is also known as the phosphatidic acid pathway, and it is mainly associated with the liver and adipose tissue. All membrane-localized enzymes are coloured dark green in the image. First, dihydroxyacetone phosphate (or glycerone phosphate) from glycolysis is used by the cytosolic enzyme glycerol-3-phosphate dehydrogenase [NAD(+)] to synthesize sn-glycerol 3-phosphate. Second, the mitochondrial outer membrane enzyme glycerol-3-phosphate acyltransferase esterifies an acyl-group to the sn-1 position of sn-glycerol 3-phosphate to form 1-acyl-sn-glycerol 3-phosphate (lysophosphatidic acid or LPA). The next three steps are localized to the endoplasmic reticulum membrane. The enzyme 1-acyl-sn-glycerol-3-phosphate acyltransferase converts LPA into phosphatidic acid (1,2-diacyl-sn-glycerol 3-phosphate) by esterifying an acyl-group to the sn-2 position of the glycerol backbone. Next, magnesium-dependent phosphatidate phosphatase catalyzes the conversion of phosphatidic acid into diacylglycerol. Last, the enzyme diacylglycerol O-acyltransferase synthesizes triacylglycerol from diacylglycerol and a fatty acyl-CoA.

Proteins:
Glycerol-3-phosphate acyltransferase 1, mitochondrial (GPAM, Q9HCL2); Glycerol-3-phosphate dehydrogenase [NAD(+)], cytoplasmic (GPD1, P21695); 1-acyl-sn-glycerol-3-phosphate acyltransferase alpha (AGPAT1, Q99943); Diacylglycerol O-acyltransferase 1 (DGAT1, O75907); Phosphatidate phosphatase LPIN1 (LPIN1, Q14693)

Metabolites:
Anteisoheptadecanoyl-CoA; Coenzyme A; DG(i-22:0/a-17:0/0:0); Dihydroxyacetone phosphate; Glycerol 3-phosphate; Hydrogen Ion; Isodocosanoyl-CoA; Isotetracosanoyl-CoA; LPA(i-22:0/0:0); NAD; NADH; PA(i-22:0/a-17:0); Phosphate; TG(i-22:0/a-17:0/i-24:0); Water

Steps:
1. NADH + Dihydroxyacetone phosphate + Hydrogen Ion => NAD + Glycerol 3-phosphate; enzyme: Glycerol-3-phosphate dehydrogenase [NAD(+)], cytoplasmic (GPD1)
2. Isodocosanoyl-CoA + Glycerol 3-phosphate => Coenzyme A + LPA(i-22:0/0:0); enzyme: Glycerol-3-phosphate acyltransferase 1, mitochondrial (GPAM)
3. Anteisoheptadecanoyl-CoA + LPA(i-22:0/0:0) => Coenzyme A + PA(i-22:0/a-17:0); enzyme: 1-acyl-sn-glycerol-3-phosphate acyltransferase alpha (AGPAT1)
4. Water + PA(i-22:0/a-17:0) => DG(i-22:0/a-17:0/0:0) + Phosphate; enzyme: Phosphatidate phosphatase LPIN1 (LPIN1)
5. Isotetracosanoyl-CoA + DG(i-22:0/a-17:0/0:0) => Coenzyme A + TG(i-22:0/a-17:0/i-24:0); enzyme: Diacylglycerol O-acyltransferase 1 (DGAT1)

Linked pathways:
Glycolysis via Dihydroxyacetone phosphate

References:
PMID 18238778, PMID 21873652, PMID 16214399, PMID 8944226, PMID 24549054, PMID 7772607, PMID 14702039, PMID 17974005

Pathway: De Novo Triacylglycerol Biosynthesis TG(i-22:0/a-17:0/i-24:0) (SMP0042042, PW042946)